Glycine and Serine Metabolism in an organism or community that the file does not name
Subsystem of target_model_Cluster03_t1pks_t3pks_nrps (kaist-sbml/gem), a genome-scale metabolic model of an organism or community that the file does not name. It holds 8 reactions and 13 genes.

1. glycerate kinase (GLYCK2), EC 2.7.1.165, 2.7.1.31
   ATP + (R)-Glycerate → ADP + D-Glycerate 2-phosphate + H+  (cytoplasm)
   Genes: SVEN_RS31185

2. phosphoglycerate dehydrogenase (PGCD), EC 1.1.1.95
   3-Phospho-D-glycerate + Nicotinamide adenine dinucleotide → 3-Phosphohydroxypyruvate + H+ + Nicotinamide adenine dinucleotide - reduced  (cytoplasm)
   Genes: SVEN_RS25750 or SVEN_RS17355

3. phosphoserine transaminase (PSERT), EC 2.6.1.52
   L-Glutamate + 3-Phosphohydroxypyruvate → 2-Oxoglutarate + O-Phospho-L-serine  (cytoplasm)
   Genes: SVEN_RS20645

4. phosphoserine phosphatase (L-serine) (PSP_L), EC 3.1.3.3
   H2O + O-Phospho-L-serine → L-Serine + Phosphate  (cytoplasm)
   Genes: SVEN_RS07070

5. glycine hydroxymethyltransferase (GHMT2)
   5,6,7,8-Tetrahydrofolate + L-Serine → Glycine + H2O + 5,10-Methylenetetrahydrofolate  (cytoplasm)
   Genes: SVEN_RS24890 or SVEN_RS22395 or SVEN_RS25515 or SVEN_RS24890 or SVEN_RS22395 or SVEN_RS25515

6. glycine C-acetyltransferase (GLYAT), EC 2.3.1.29, 2.3.1.37
   Acetyl-CoA + Glycine ⇌ Coenzyme A + L-2-Amino-3-oxobutanoate  (cytoplasm)
   Genes: SVEN_RS04080 or SVEN_RS01470

7. L-serine deaminase (SERD_L), EC 4.3.1.15, 4.3.1.17, 4.3.1.19
   L-Serine → Ammonium + Pyruvate  (cytoplasm)
   Genes: SVEN_RS22930 or SVEN_RS25510

8. L-threonine dehydrogenase (THRD), EC 1.1.1.103
   L-Threonine + Nicotinamide adenine dinucleotide → H+ + Nicotinamide adenine dinucleotide - reduced + L-2-Amino-3-oxobutanoate  (cytoplasm)
   Genes: SVEN_RS01475

Genes: SVEN_RS24890, SVEN_RS22395, SVEN_RS25515, SVEN_RS04080, SVEN_RS01470, SVEN_RS31185, SVEN_RS25750, SVEN_RS17355, SVEN_RS20645, SVEN_RS07070, SVEN_RS22930, SVEN_RS25510, SVEN_RS01475